Protein processing in endoplasmic reticulum - Methanosarcina sp. 795
KEGG pathway metw04141
Organism: Methanosarcina sp. 795 (Prokaryotes > Archaea > Methanobacteriota > Methanosarcina)
Genes are placed on KEGG's reference pathway by orthology. The organism may not use every step.
Only part of this genome's gene assignments is listed here.
Class: Genetic Information Processing > Folding, sorting and degradation

The endoplasmic reticulum (ER) is a subcellular organelle where proteins are folded with the help of lumenal chaperones. Newly synthesized peptides enter the ER via the sec61 pore and are glycosylated. Correctly folded proteins are packaged into transport vesicles that shuttle them to the Golgi complex. Misfolded proteins are retained within the ER lumen in complex with molecular chaperones. Proteins that are terminally misfolded bind to BiP and are directed toward degradation through the proteasome in a process called ER-associated degradation (ERAD). Accumulation of misfolded proteins in the ER causes ER stress and activates a signaling pathway called the unfolded protein response (UPR). In certain severe situations, however, the protective mechanisms activated by the UPR are not sufficient to restore normal ER function and cells die by apoptosis.

Genes:
AAY43_02005: CdcH [K13525]
AAY43_02010: molecular chaperone Hsp20 [K13993]
AAY43_03605: heat-shock protein [K13993]
